Galactose metabolism in Saccharomyces cerevisiae S288C
Subsystem of The Consensus Genome-Scale Metabolic Model of Yeast (hongzhonglu/digital_cell_course), a genome-scale metabolic model of Saccharomyces cerevisiae S288C. It holds 5 reactions and 2 genes.

1. UTP-glucose-1-phosphate uridylyltransferase, EC 2.7.7.9
   D-glucose 1-phosphate + H+ + UTP <=> diphosphate + UDP-D-glucose  (cytoplasm)
   Genes: YHL012W or UGP1 [YKL035W]
   Evidence: PMID 7588797
   Note: MetaNetX ID curated (PR #220)

2. ATP:D-tagatose 6-phosphotransferase, EC 2.7.1.101
   ATP + D-tagatose => ADP + H+ + D-tagatofuranose 6-phosphate  (cytoplasm)
   Note: added after the Biolog update (PR #149); seed:rxn02094;D-tagatose_C Source

3. D-tagatose 6-phosphate 4-epimerase
   D-tagatofuranose 6-phosphate <=> D-fructose 6-phosphate  (cytoplasm)
   Note: added after the Biolog update (PR #149); D-tagatose_C Source

4. a-galactosidase (stachyose), EC 3.2.1.22
   H2O + stachyose => D-galactose + raffinose  (cytoplasm)
   Note: metabolites observed in metabolomics data (PR #156)

5. stachyose synthase, EC 2.4.1.-
   sucrose + stachyose => 2 raffinose  (cytoplasm)
   Note: metabolites observed in metabolomics data (PR #156)

Genes: YHL012W, UGP1